# Starch and sucrose metabolism - Streptococcus sp. KHUD_010
KEGG pathway stkh00500
Organism: Streptococcus sp. KHUD_010 (Prokaryotes > Bacteria > Bacilli > Streptococcus)
The steps and any description are KEGG's general ones. This genome's genes are matched to them by orthology.
Only part of this genome's gene assignments is listed here.
Class: Metabolism > Carbohydrate metabolism

Reactions:
ADP-glucose => Amylose. ADP-glucose + Amylose <=> ADP + Amylose (R02421, EC 2.4.1.21). Catalysed by starch synthase: glgA (ABKA15_06100).
Starch => D-Glucose 1-phosphate. Starch + Orthophosphate <=> Amylose + D-Glucose 1-phosphate (R02111, EC 2.4.1.1). Catalysed by 4-alpha-glucanotransferase: malQ (ABKA15_00435).
Maltose => D-Glucose + Amylose. Amylose + n D-Glucose <=> n Maltose (R05196, EC 2.4.1.25). Catalysed by 4-alpha-glucanotransferase: malQ.
D-Fructose => D-Fructose 6-phosphate. ATP + D-Fructose <=> ADP + D-Fructose 6-phosphate (R00760, EC 2.7.1.4). Catalysed by fructokinase: scrK (ABKA15_02050).

Modules complete in this genome:
Glycogen biosynthesis, glucose-1P => glycogen/starch (M00854)
